filtered-Reactions.tbl (DriesClose/Validation-PaRMMoSaHN): phosphatidylethanolamine biosynthesis I
Organism: an organism or community that the file does not name
17 reactions and 1 gene.

- H+ + ps_BS => CO2 + Phosphatidylethanolamine in the cytosol. Phsophatidyl-L-serine carboxy-lyase (EC 4.1.1.65), encoded by EGBHEG_23055.
- 2 H+ + phosphatidylserine didodecanoyl => CO2 + phosphatidylethanolamine didodecanoyl in the cytosol. Phosphatidylserine decarboxylase (n-C12:0) (EC 4.1.1.65), encoded by EGBHEG_23055.
- 2 H+ + phosphatidylserine ditetradecanoyl => CO2 + phosphatidylethanolamine ditetradecanoyl in the cytosol. Phosphatidylserine decarboxylase (n-C14:0) (EC 4.1.1.65), encoded by EGBHEG_23055.
- 2 H+ + phosphatidylserine ditetradec-7-enoyl => CO2 + phosphatidylethanolamine ditetradec-7-enoyl in the cytosol. Phosphatidylserine decarboxylase (n-C14:1) (EC 4.1.1.65), encoded by EGBHEG_23055.
- 2 H+ + phosphatidylserine dihexadecanoyl => CO2 + phosphatidylethanolamine dihexadecanoyl in the cytosol. Phosphatidylserine decarboxylase (n-C16:0) (EC 4.1.1.65), encoded by EGBHEG_23055.
- 2 H+ + phosphatidylserine dihexadec-9-enoyl => CO2 + phosphatidylethanolamine dihexadec-9enoyl in the cytosol. Phosphatidylserine decarboxylase (n-C16:1) (EC 4.1.1.65), encoded by EGBHEG_23055.
- 2 H+ + phosphatidylserine dioctadecanoyl => CO2 + phosphatidylethanolamine dioctadecanoyl in the cytosol. Phosphatidylserine decarboxylase (n-C18:0) (EC 4.1.1.65), encoded by EGBHEG_23055.
- 2 H+ + phosphatidylserine dioctadec-11-enoyl => CO2 + phosphatidylethanolamine dioctadec-11-enoyl in the cytosol. Phosphatidylserine decarboxylase (n-C18:1) (EC 4.1.1.65), encoded by EGBHEG_23055.
- H+ + phosphatidylserine (Ecoli) => CO2 + Phosphatidylethanolamine (Ecoli) in the cytosol. Phosphatidylserine decarboxylase (Ecoli) (EC 4.1.1.65), encoded by EGBHEG_23055.
- 2 H+ + Diisoheptadecanoylphosphatidylserine <=> CO2 + Diisoheptadecanoylphosphatidylethanolamine in the cytosol. isoheptadecanoyl-phosphatidylserine decarboxylase (EC 4.1.1.65), encoded by EGBHEG_23055.
- 2 H+ + Dianteisoheptadecanoylphosphatidylserine <=> CO2 + Dianteisoheptadecanoylphosphatidylethanolamine in the cytosol. anteisoheptadecanoyl-phosphatidylserine decarboxylase (EC 4.1.1.65), encoded by EGBHEG_23055.
- 2 H+ + Diisotetradecanoylphosphatidylserine <=> CO2 + Diisotetradecanoylphosphatidylethanolamine in the cytosol. isotetradecanoyl-phosphatidylserine decarboxylase (EC 4.1.1.65), encoded by EGBHEG_23055.
- 2 H+ + Diisopentadecanoylphosphatidylserine <=> CO2 + Diisopentadecanoylphosphatidylethanolamine in the cytosol. isopentadecanoyl-phosphatidylserine decarboxylase (EC 4.1.1.65), encoded by EGBHEG_23055.
- 2 H+ + Dianteisopentadecanoylphosphatidylserine <=> CO2 + Dianteisopentadecanoylphosphatidylethanolamine in the cytosol. anteisopentadecanoyl-phosphatidylserine decarboxylase (EC 4.1.1.65), encoded by EGBHEG_23055.
- 2 H+ + Diisohexadecanoylphosphatidylserine <=> CO2 + Diisohexadecanoylphosphatidylethanolamine in the cytosol. isohexadecanoyl-phosphatidylserine decarboxylase (EC 4.1.1.65), encoded by EGBHEG_23055.
- H+ + 2,3-O-phytanyl-sn-glycero-1-phosphoserine => CO2 + 2,3-O-phytanyl-sn-glycero-1-phosphoethanolamine in the cytosol. archaetidylserine decarboxylase (EC 4.1.1.65), encoded by EGBHEG_23055.
- H+ + 2-O-(3’-hydroxy)phytanyl-3-O-phytanyl-sn-glycero-l-phosphoserine => CO2 + 2-O-(3’-hydroxy)phytanyl-3-O-phytanyl-sn-glycero-l-phosphoethanolamine in the cytosol. hydroxyarchaetidylserine decarboxylase (EC 4.1.1.65), encoded by EGBHEG_23055.